Nitrotoluene degradation in Citrobacter koseri ATCC BAA-895
Subsystem of 290338.8 (emmamglass/ProbioticsAndWomensHealth), a genome-scale metabolic model of Citrobacter koseri ATCC BAA-895. It holds 4 reactions and 4 genes.
The model file names no subsystems; reactions are grouped by the subsystem or pathway that their identifiers have in BiGG, VMH, KEGG or MetaCyc, so a group may be only a fragment of its pathway.
Gene identifiers with a prefix, such as cko:CKO_01662, appear to be sequence matches in KEGG and can belong to other species.

1. rxn07804 (rxn07804_c), EC 1.-.-.-
   Trinitrotoluene + 2 NADPH + 2 H+ <-> 4-Hydroxylamino-2,6-dinitrotoluene + H2O + 2 NADP  (cytosol)
   Genes: cko:CKO_01662 or cko:CKO_02596 or cko:CKO_02256

2. rxn07807 (rxn07807_c), EC 1.-.-.-
   2 NADH + 2 H+ + Trinitrotoluene <-> H2O + 2 NAD + 4-Hydroxylamino-2,6-dinitrotoluene  (cytosol)
   Genes: cko:CKO_01662 or cko:CKO_02596 or cko:CKO_02256

3. rxn07832 (rxn07832_c), EC 1.-.-.-
   2 NADH + 2 H+ + Trinitrotoluene <-> 2-Hydroxylamino-4,6-dinitrotoluene + H2O + 2 NAD  (cytosol)
   Genes: cko:CKO_01662 or cko:CKO_02596 or cko:CKO_02256

4. acetyl-CoA:2,4-diamino-6-nitrotoluene N-acetyltransferase (rxn07826_c), EC 2.3.1.5
   2,4-Diamino-6-nitrotoluene + Acetyl-CoA -> 4-Acetamido-2-amino-6-nitrotoluene + CoA  (cytosol)
   Genes: mfj:MFLOJ_40720